One subsystem of CH8-bin.7 (IdunBurgos/Enrichment_cultures_GEM_analysis), a genome-scale metabolic model of an organism or community that the file does not name: 9 reactions and 2 genes.
The model file names no subsystems; reactions are grouped by the subsystem or pathway that their identifiers have in BiGG, VMH, KEGG or MetaCyc, so a group may be only a fragment of its pathway.

- 4-Aminobutanal + H2O + NAD+ → 4-Aminobutanoate + 2 H+ + NADH in the cytosol. Aminobutyraldehyde dehydrogenase (EC 1.2.1.-, 1.2.1.19, 1.2.1.3), encoded by gene623.
- N(omega)-(L-Arginino)succinate ⇌ L-Arginine + Fumarate in the cytosol. Argininosuccinate lyase (EC 4.3.2.1), no gene assigned.
- L-Arginine + H+ → Agmatine + CO2 in the cytosol. Arginine decarboxylase (EC 4.1.1.19), no gene assigned.
- Agmatine + H2O → Putrescine + Urea in the cytosol. Agmatinase (EC 3.5.3.11), encoded by gene852.
- L-Citrulline + H+ + Phosphate → Carbamoyl phosphate + Ornithine in the cytosol. Ornithine carbamoyltransferase  catabolic, no gene assigned.
- Carbamoyl phosphate + Ornithine ⇌ L-Citrulline + H+ + Phosphate in the cytosol. Ornithine carbamoyltransferase (EC 2.1.3.3), no gene assigned.
- 2-Oxoglutarate + Ornithine ⇌ L-Glutamate 5-semialdehyde + L-Glutamate in the cytosol. Ornithine transaminase (EC 2.6.1.13), no gene assigned.
- ATP + L-Glutamate → ADP + L-Glutamate 5-phosphate in the cytosol. Glutamate 5-kinase (EC 2.7.2.11), no gene assigned.
- L-Glutamate 5-phosphate + H+ + NADPH → L-Glutamate 5-semialdehyde + NADP+ + Phosphate in the cytosol. Glutamate-5-semialdehyde dehydrogenase (EC 1.2.1.41), no gene assigned.

Subsystem: Arginine and proline metabolism